One subsystem of Path2Models BMID000000142491, a genome-scale metabolic model of Streptococcus pneumoniae SPNA45: 3 reactions and 2 genes.
The model assigns no subsystems; reactions are grouped by the KEGG pathway of their KEGG reaction, so a group may be only a fragment of its pathway. Arrows are two-way because the pipeline did not curate directions.

1. L-Valine:2-oxoglutarate aminotransferase, EC 2.6.1.42, 2.6.1.6
   3-methyl-2-oxobutanoate + L-glutamate <-> L-valine zwitterion + 2-oxoglutarate  (intracellular)
   Genes: SPNA45_01165 or SPNA45_00226

2. L-Isoleucine:2-oxoglutarate aminotransferase, EC 2.6.1.42, 2.6.1.67
   2-oxoglutarate + L-isoleucine zwitterion <-> (S)-3-methyl-2-oxovalerate + L-glutamate  (intracellular)
   Genes: SPNA45_01165

3. L-Leucine:2-oxoglutarate aminotransferase, EC 2.6.1.42, 2.6.1.6, 2.6.1.67
   4-methyl-2-oxopentanoate + L-glutamate <-> L-leucine zwitterion + 2-oxoglutarate  (intracellular)
   Genes: SPNA45_01165

Subsystem: Glucosinolate biosynthesis